One subsystem of 1382924.3 (emmamglass/PATHGENN), a genome-scale metabolic model of Helicobacter pylori oki422: 3 reactions and 3 genes.
The model file names no subsystems; reactions are grouped by the subsystem or pathway that their identifiers have in BiGG, VMH, KEGG or MetaCyc, so a group may be only a fragment of its pathway.
Gene identifiers with a prefix, such as hpyo:HPOK113_0567, appear to be sequence matches in KEGG and can belong to other species.

- L-Glutamate <=> D-Glutamate in the cytosol. Glutamate Racemase (EC 5.1.1.3), encoded by hpyo:HPOK113_0567.
- UDP-N-acetylmuramoyl-L-alanine + ATP + D-Glutamate => UDP-N-acetylmuramoyl-L-alanyl-D-glutamate + ADP + Phosphate + H+ in the cytosol. UDP-N-acetylmuramoyl-L-alanine:D-glutamate ligase(ADP-forming) (EC 6.3.2.9), encoded by hpyc:HPOKI112_04590.
- ATP + L-Alanine + UDP-MurNAc => ADP + Phosphate + H+ + UDP-N-acetylmuramoyl-L-alanine in the cytosol. UDP-N-acetylmuramate:L-alanine ligase (ADP-forming) (EC 6.3.2.8), encoded by hpyf:HPOKI422_03900.

Subsystem: D-Glutamine and D-glutamate metabolism